AGORA2 Lachnospiraceae bacterium 5 1 57FAA: Urea cycle
Organism: Lachnospiraceae bacterium 5 1 57FAA
5 reactions and 5 genes.
Reactions are grouped by the subsystem they have in other AGORA2 strains.

1. N-acetylglutamate synthase (ACGS), EC 2.3.1.1
   Acetyl-CoA + L-glutamate => N-acetyl-L-glutamate(2-) + CoA + H+  (cytoplasm)
   Genes: HMPREF0993_RS02270
   MetaNetX MNXR30582

2. Acetylornithine deacetylase, reversible (ACODAr), EC 3.5.1.14, 3.5.1.16
   N(2)-acetyl-L-ornithine + H2O <=> Acetate + Ornithine  (cytoplasm)
   Genes: HMPREF0993_RS13000
   MetaNetX MNXR30607

3. ornithine carbamoyltransferase (OCBT), EC 2.1.3.3
   Carbamoyl phosphate + Ornithine <=> L-citrulline + H+ + phosphate  (cytoplasm)
   Genes: HMPREF0993_RS13005 or HMPREF0993_RS17090
   MetaNetX MNXR51003

4. N-acetyl-g-glutamyl-phosphate reductase (AGPR), EC 1.2.1.38
   2-acetamido-5-oxopentanoate + NADP+ + phosphate <=> N-acetyl-L-gamma-glutamyl phosphate(3-) + H+ + NADPH  (cytoplasm)
   Genes: HMPREF0993_RS02280
   MetaNetX MNXR571

5. L-Glutamate 5-Semialdehyde Dehydratase (Spontaneous) (G5SADs)
   L-Glutamate 5-semialdehyde => 1-Pyrroline-5-carboxylate + H2O + H+  (cytoplasm)
   Rhea 28237; KEGG R03314; MetaNetX MNXR99897